Porphyrin and Chlorophyll Metabolism in an organism or community that the file does not name
Subsystem of CLasA4_M15 (cristalzucsd/Liberibacter), a genome-scale metabolic model of an organism or community that the file does not name. It holds 14 reactions and 9 genes.

reaction | equation | compartment | EC | gene rule | PMID
Glutamyl-tRNA reductase | NADPH + H+ + L-Glutamyl-tRNA(Glu) -> NADP+ + L-Glutamate 1-semialdehyde + TRNA (Glu) | cytosol | 1.2.1.70 | - | -
Glutamate-1-semialdehyde aminotransferase | L-Glutamate 1-semialdehyde -> 5-Amino-4-oxopentanoate | cytosol | 5.4.3.8 | VBICanLib130745_0345 | -
Porphobilinogen synthase | 2 5-Amino-4-oxopentanoate -> H+ + 2 H2O + Porphobilinogen | cytosol | 4.2.1.24 | VBICanLib130745_0257 | -
Hydroxymethylbilane synthase | H2O + 4 Porphobilinogen -> 4 Ammonium + Hydroxymethylbilane | cytosol | 2.5.1.61, 4.3.1.8 | VBICanLib130745_0986 | -
Uroporphyrinogen-III synthase | Hydroxymethylbilane -> H2O + Uroporphyrinogen III | cytosol | 4.2.1.75 | - | -
Uroporphyrinogen methyltransferase | 2 S-Adenosyl-L-methionine + Uroporphyrinogen III -> H+ + 2 S-Adenosyl-L-homocysteine + Dihydrosirohydrochlorin | cytosol | 2.1.1.107 | - | -
Sirohydrochlorin dehydrogenase (NAD) | NAD+ + Dihydrosirohydrochlorin -> H+ + NADH + Sirohydrochlorin | cytosol | 1.3.1.76 | - | -
Sirohydrochlorin ferrochelatase | Fe2+ + Sirohydrochlorin -> 3 H+ + Siroheme | cytosol | 4.99.1.4 | VBICanLib130745_0636 | -
Uroporphyrinogen decarboxylase (uroporphyrinogen III) | 4 H+ + Uroporphyrinogen III -> 4 CO2 + Coproporphyrinogen III | cytosol | 4.1.1.37 | VBICanLib130745_0428 | -
Coproporphyrinogen oxidase (O2 required) | 2 H+ + O2 + Coproporphyrinogen III -> 2 CO2 + 2 H2O + Protoporphyrinogen IX | cytosol | 1.3.3.3 | VBICanLib130745_0081 | -
Protoporphyrinogen oxidase (aerobic) | 1.5 O2 + Protoporphyrinogen IX -> 3 H2O + Protoporphyrin | cytosol | 1.3.3.4 | VBICanLib130745_1023 | -
Ferrochelatase | Fe2+ + Protoporphyrin -> 2 H+ + Protoheme | cytosol | 4.99.1.1 | VBICanLib130745_0574 | -
Heme O synthase | H2O + Protoheme + Farnesyl diphosphate -> Diphosphate + Heme O | cytosol | 2.5.1.- | VBICanLib130745_0267 | -
Uroporphyrinogen decarboxylase (uroporphyrinogen I) | 4 H+ + Uroporphyrinogen I -> 4 CO2 + Coproporphyrinogen I | cytosol | 4.1.1.37 | VBICanLib130745_0428 | -